De Novo Triacylglycerol Biosynthesis TG(22:1(13Z)/18:4(6Z,9Z,12Z,15Z)/22:1(13Z)) (SMP0023707, PW024582)

Organism: Homo sapiens
Category: Metabolic

Reactions
1. NADH + Dihydroxyacetone phosphate + Hydrogen Ion => NAD + Glycerol 3-phosphate; enzyme: Glycerol-3-phosphate dehydrogenase [NAD(+)], cytoplasmic (GPD1)
2. Glycerol 3-phosphate + Erucoyl-CoA => Coenzyme A + LPA(22:1(13Z)/0:0); enzyme: Glycerol-3-phosphate acyltransferase 1, mitochondrial (GPAM)
3. LPA(22:1(13Z)/0:0) + Stearidonoyl-CoA => Coenzyme A + PA(22:1(13Z)/18:4(6Z,9Z,12Z,15Z)); enzyme: 1-acyl-sn-glycerol-3-phosphate acyltransferase alpha (AGPAT1)
4. Water + PA(22:1(13Z)/18:4(6Z,9Z,12Z,15Z)) => Phosphate + DG(22:1(13Z)/18:4(6Z,9Z,12Z,15Z)/0:0); enzyme: Phosphatidate phosphatase LPIN1 (LPIN1)
5. DG(22:1(13Z)/18:4(6Z,9Z,12Z,15Z)/0:0) + Erucoyl-CoA => Coenzyme A + TG(22:1(13Z)/18:4(6Z,9Z,12Z,15Z)/22:1(13Z)); enzyme: Diacylglycerol O-acyltransferase 1 (DGAT1)

Linked pathways
Glycolysis via Dihydroxyacetone phosphate

Proteins
Glycerol-3-phosphate acyltransferase 1, mitochondrial (GPAM, Q9HCL2); Glycerol-3-phosphate dehydrogenase [NAD(+)], cytoplasmic (GPD1, P21695); 1-acyl-sn-glycerol-3-phosphate acyltransferase alpha (AGPAT1, Q99943); Diacylglycerol O-acyltransferase 1 (DGAT1, O75907); Phosphatidate phosphatase LPIN1 (LPIN1, Q14693)

Metabolites
Coenzyme A; DG(22:1(13Z)/18:4(6Z,9Z,12Z,15Z)/0:0); Dihydroxyacetone phosphate; Erucoyl-CoA; Glycerol 3-phosphate; Hydrogen Ion; LPA(22:1(13Z)/0:0); NAD; NADH; PA(22:1(13Z)/18:4(6Z,9Z,12Z,15Z)); Phosphate; Stearidonoyl-CoA; TG(22:1(13Z)/18:4(6Z,9Z,12Z,15Z)/22:1(13Z)); Water

Summary
A triglyceride (TG, triacylglycerol, TAG, or triacylglyceride) is an ester derived from glycerol and three fatty acids. Triglycerides are the main constituents of body fat in humans and other animals, as well as vegetable fat. They are also present in the blood to enable the bidirectional transference of adipose fat and blood glucose from the liver, and are a major component of human skin oils. (Wikipedia) De novo biosynthesis of triglycerides is also known as the phosphatidic acid pathway, and it is mainly associated with the liver and adipose tissue. All membrane-localized enzymes are coloured dark green in the image. First, dihydroxyacetone phosphate (or glycerone phosphate) from glycolysis is used by the cytosolic enzyme glycerol-3-phosphate dehydrogenase [NAD(+)] to synthesize sn-glycerol 3-phosphate. Second, the mitochondrial outer membrane enzyme glycerol-3-phosphate acyltransferase esterifies an acyl-group to the sn-1 position of sn-glycerol 3-phosphate to form 1-acyl-sn-glycerol 3-phosphate (lysophosphatidic acid or LPA). The next three steps are localized to the endoplasmic reticulum membrane. The enzyme 1-acyl-sn-glycerol-3-phosphate acyltransferase converts LPA into phosphatidic acid (1,2-diacyl-sn-glycerol 3-phosphate) by esterifying an acyl-group to the sn-2 position of the glycerol backbone. Next, magnesium-dependent phosphatidate phosphatase catalyzes the conversion of phosphatidic acid into diacylglycerol. Last, the enzyme diacylglycerol O-acyltransferase synthesizes triacylglycerol from diacylglycerol and a fatty acyl-CoA.

References
PMID 18238778, PMID 21873652, PMID 16214399, PMID 8944226, PMID 24549054, PMID 7772607, PMID 14702039, PMID 17974005